One subsystem of Anaeromyxobacter dehalogenans 2CP-C (ModelSEED/ProjectNotebooks), a genome-scale metabolic model of Anaeromyxobacter dehalogenans: 9 reactions and 7 genes.
The model file names no subsystems; reactions are grouped by the subsystem or pathway that their identifiers have in BiGG, VMH, KEGG or MetaCyc, so a group may be only a fragment of its pathway.

1. rxn05144
   D-Ribulose5-phosphate + Glyceraldehyde3-phosphate + L-Glutamine → L-Glutamate + Phosphate + Pyridoxal phosphate + 2 H+ + 3 H2O  (cytosol)
   Genes: GAP

2. O-Phospho-4-hydroxy-L-threonine:2-oxoglutarate aminotransferase, EC 2.6.1.52
   2-Oxoglutarate + 4-(Phosphonooxy)-threonine ⇌ L-Glutamate + 2-Oxo-3-hydroxy-4-phosphobutanoate  (cytosol)
   Genes: peg_2614

3. O-Phospho-4-hydroxy-L-threonine phospho-lyase (adding water), EC 4.2.3.1
   4-(Phosphonooxy)-threonine + H2O → Phosphate + H+ + 4-Hydroxy-L-threonine  (cytosol)
   Genes: peg_1718

4. NAD-dependent threonine 4-phosphate dehydrogenase, EC 1.1.1.262
   4-(Phosphonooxy)-threonine + NAD ⇌ H+ + NADH + 2-Amino-3-oxo-4-phosphonooxybutyrate  (cytosol)
   Genes: peg_4321

5. rxn05116
   H+ + 2-Amino-3-oxo-4-phosphonooxybutyrate → 3-Amino-2-oxopropyl phosphate + CO2  (cytosol)
   Genes: none (spontaneous)

6. pyridoxine 5'-phosphate synthase, EC 2.6.99.2
   3-Amino-2-oxopropyl phosphate + 1-deoxy-D-xylulose5-phosphate → Pyridoxine phosphate + Phosphate + 2 H+ + 2 H2O  (cytosol)
   Genes: peg_1495

7. Pyridoxine 5-phosphate:oxygen oxidoreductase (deaminating), EC 1.4.3.5
   O2 + Pyridoxine phosphate → H2O2 + Pyridoxal phosphate  (cytosol)
   Genes: peg_1450

8. Pyridoxamine-5'-phosphate:oxygen oxidoreductase (deaminating), EC 1.4.3.5
   Pyridoxamine phosphate + O2 + H2O → H2O2 + NH3 + Pyridoxal phosphate  (cytosol)
   Genes: peg_1450

9. D-erythrose 4-phosphate:NAD+ oxidoreductase, EC 1.2.1.72
   D-Erythrose4-phosphate + NAD + H2O ⇌ 4-Phosphoerythronate + 2 H+ + NADH  (cytosol)
   Genes: peg_1525

Genes: peg_1495, GAP, peg_1718, peg_2614, peg_4321, peg_1450, peg_1525

Subsystem: Vitamin B6 metabolism